One subsystem of KBase model GCF_000008765.1, a genome-scale metabolic model of Clostridium acetobutylicum ATCC 824: 8 reactions and 15 genes.
The model file names no subsystems; reactions are grouped by the subsystem or pathway that their identifiers have in BiGG, VMH, KEGG or MetaCyc, so a group may be only a fragment of its pathway.

1. nitrite transport in via proton symport, reversible
   H+ [extracellular space] + Nitrite [extracellular space] ⇌ H+ [cytosol] + Nitrite [cytosol]
   Genes: CA_C1512

2. Cadmium-translocating P-type ATPase, EC 3.6.3.3, 3.6.3.46, 3.A.3.-.-
   H2O [cytosol] + ATP [cytosol] + Cd2+ [cytosol] → ADP [cytosol] + Phosphate [cytosol] + H+ [cytosol] + Cd2+ [extracellular space]
   Genes: CA_C3655

3. iron (II) transport via ABC system
   H2O [cytosol] + ATP [cytosol] + Fe2+ [extracellular space] → ADP [cytosol] + Phosphate [cytosol] + H+ [cytosol] + Fe2+ [cytosol]
   Genes: CA_C1031 and CA_C0448

4. phosphate-transporting ATPase, EC 3.6.3.27, 3.A.1.7.-, 7.3.2.1
   H2O [cytosol] + ATP [cytosol] + Phosphate [extracellular space] ⇌ ADP [cytosol] + 2 Phosphate [cytosol] + H+ [cytosol]
   Genes: CA_C1705 and CA_C1706 and CA_C1707 and CA_C1708

5. zinc transport via ABC system, EC 3.A.1.15.-, 7.2.2.s
   H2O [cytosol] + ATP [cytosol] + Zn2+ [extracellular space] → ADP [cytosol] + Phosphate [cytosol] + Zn2+ [cytosol] + H+ [cytosol]
   Genes: CA_C2877 and CA_C2836 and CA_C1593 and CA_C2878

6. K(+)-importing ATPase, EC 3.6.3.10, 3.6.3.12, 7.2.2.d
   H2O [cytosol] + ATP [cytosol] + K+ [extracellular space] → ADP [cytosol] + Phosphate [cytosol] + H+ [cytosol] + K+ [cytosol]
   Genes: CA_C3681 or CA_C3682 or CA_C3680

7. ATP phosphohydrolase (ferric-ion-transporting), EC 3.6.3.30, 7.2.2.e
   H2O [cytosol] + ATP [cytosol] + fe3 [extracellular space] → ADP [cytosol] + Phosphate [cytosol] + H+ [cytosol] + fe3 [cytosol]

8. Mercury (Hg+2) ABC transporter
   H2O [cytosol] + ATP [cytosol] + Hg2+ [cytosol] → ADP [cytosol] + Phosphate [cytosol] + H+ [cytosol] + Hg2+ [extracellular space]
   Genes: CA_C3655

Subsystem: Inorganic Ion Transport and Metabolism